Model Exported from COBRA Toolbox (emilpaulitz/PCM): Cyanoamino acid metabolism
Organism: an organism or community that the file does not name
3 reactions.

1. L-cysteine hydrogen-sulfide-lyase (adding HCN) (R03524), EC 4.4.1.9
   Cysteine + Hydrogen cyanide ⇌ H+, proton + Hydrosulfide + 3-Cyano-L-alanine  (chloroplast)
   Note: Evidence and GPR from Uniprot or BRENDA

2. L-asparagine hydro-lyase (3-cyanoalanine-forming) (R01267), EC 3.5.5.4, 4.2.1.65
   H2O, water + 3-Cyano-L-alanine → L-Asparagine  (chloroplast)
   Note: Evidence and GPR from Uniprot or BRENDA

3. L-asparagine amidohydrolase (R00485), EC 3.5.1.1, 3.5.1.38, 3.5.5.4
   H2O, water + L-Asparagine → Ammonia + Aspartate  (chloroplast)
   Note: Evidence and GPR from Uniprot or BRENDA